Glyoxylate Metabolism in an organism or community that the file does not name
Subsystem of SRR9274703.asm1 (Gibbons-Lab/2021_microbiome_course_data), a genome-scale metabolic model of an organism or community that the file does not name. It holds 4 reactions and 2 genes.
The model file names no subsystems; reactions are grouped by the subsystem or pathway that their identifiers have in BiGG, VMH, KEGG or MetaCyc, so a group may be only a fragment of its pathway.

reaction | equation | compartment | EC | gene rule | PMID
DHGLYH: Dehydroglycine Hydratase | Dehydroglycine + H2O + H+ => Glyoxylate + Ammonium | cytosol | - | none (spontaneous) | -
GLYCLTDx: Glycolate dehydrogenase (NAD) | Glyoxylate + H+ + NADH => Glycolate + NAD+ | cytosol | 1.1.1.26, 1.1.1.29, 1.1.1.79 | k141_146_27 | -
GLYCLTDy: Glycolate dehydrogenase (NADP) | Glyoxylate + H+ + NADPH => Glycolate + NADP+ | cytosol | 1.1.1.79 | k141_146_27 | -
GLYCK: Glycerate kinase | ATP + (R)-Glycerate => 3-Phospho-D-glycerate + ADP + H+ | cytosol | 2.7.1.31 | k141_151_15 | -

Genes: k141_151_15, k141_146_27